Tryptophan metabolism in an organism or community that the file does not name
Subsystem of PS_utrecht_gapfilled_RCH2-N-Acetyl-D-glucosamine (NJPBioInfoProjects/bf768_final_project_psimiae_database), a genome-scale metabolic model of an organism or community that the file does not name. It holds 4 reactions.
The model file names no subsystems; reactions are grouped by the subsystem or pathway that their identifiers have in BiGG, VMH, KEGG or MetaCyc, so a group may be only a fragment of its pathway.

- NH3 + indol + Pyruvate -> H2O + L-Tryptophan in the cytosol. L-tryptophan indole-lyase (deaminating; pyruvate-forming) (EC 4.1.99.1), no gene assigned.
- Anthranilate + Tetrahydrobiopterin + O2 -> 3-Hydroxyanthranilate + H2O + Dihydrobiopterin in the cytosol. Anthranilate,tetrahydrobiopterin:oxygen oxidoreductase (3-hydroxylating) (EC 1.14.16.3), no gene assigned.
- O2 + 3-Hydroxyanthranilate -> 2-Amino-3-carboxymuconate semialdehyde + H+ in the cytosol. 3-Hydroxyanthranilate:oxygen 3,4-oxidoreductase (decyclizing) (EC 1.13.11.6), no gene assigned.
- 2-Amino-3-carboxymuconate semialdehyde -> H2O + Quinolinate in the cytosol. rxn02989, no gene assigned.